Citric acid cycle in Listeria monocytogenes SLCC 2540
Subsystem of AGORA 1.03 Listeria monocytogenes SLCC 2540, a genome-scale metabolic model of Listeria monocytogenes SLCC 2540. It holds 11 reactions and 7 genes.

reaction | equation | compartment | EC | gene rule | PMID
Aconitase | Citrate <=> Isocitrate | cytosol | 4.2.1.3 | 879089.6.peg.1722 | -
aconitase (half-reaction B, Isocitrate hydro-lyase) | cis-Aconitate + H2O <=> Isocitrate | cytosol | 4.2.1.3 | 879089.6.peg.1722 | -
Isocitrate Dehydrogenase (NADP) | Isocitrate + NADP+ => 2-Oxoglutarate + CO2 + NADPH | cytosol | - | 879089.6.peg.1647 | -
aconitase (half-reaction A, Citrate hydro-lyase) | Citrate <=> cis-Aconitate + H2O | cytosol | 4.2.1.3 | 879089.6.peg.1722 | -
fumarate reductase | Fumarate + Menaquinol 8 => Menaquinone 8 + Succinate | cytosol | - | 879089.6.peg.369 | -
fumarate reductase | 2-Demethylmenaquinol 8 + Fumarate => 2-Demethylmenaquinone 8 + Succinate | cytosol | 1.3.99.1 | 879089.6.peg.369 | -
fumarate reductase | Fumarate + Ubiquinol-8 => Ubiquinone-8 + Succinate | cytosol | - | - | -
Fumarase | Fumarate + H2O <=> (S)-malate(2-) | cytosol | 4.2.1.2 | 879089.6.peg.2322 | -
malic enzyme (NAD) | (S)-malate(2-) + NAD+ => CO2 + NADH + pyruvate | cytosol | 1.1.1.38, 1.1.1.39 | 879089.6.peg.1996 | -
pyruvate carboxylase | ATP + Bicarbonate + pyruvate => ADP + H+ + Oxaloacetate + phosphate | cytosol | 6.4.1.1 | 879089.6.peg.1070 | -
Oxaloacetate synthase, reversible | Citrate + CoA + H+ <=> Acetyl-CoA + H2O + Oxaloacetate | cytosol | - | 879089.6.peg.1648 | -